B22L (wtscott31/megasphaera-mjr8396c-gem): pyrimidine deoxyribonucleotides dephosphorylation
Organism: an organism or community that the file does not name
17 reactions and 2 genes.

1. NAD+ phosphohydrolase (rxn00076_c0), EC 3.6.1.23, 3.6.1.9
   H2O + NAD → 2 H+ + AMP + Nicotinamide ribonucleotide  (cytosol)
   Genes: NZ_CP007443_1_1067 or NZ_CP007443_1_1630

2. FAD nucleotidohydrolase (rxn00121_c0), EC 3.6.1.23, 3.6.1.9
   H2O + FAD → 2 H+ + AMP + FMN  (cytosol)
   Genes: NZ_CP007443_1_1067 or NZ_CP007443_1_1630

3. UDP-glucose glucophosphohydrolase (rxn00212_c0), EC 3.6.1.23, 3.6.1.9
   H2O + UDP-glucose → 2 H+ + UMP + Glucose-1-phosphate  (cytosol)
   Genes: NZ_CP007443_1_1067 or NZ_CP007443_1_1630

4. GTP diphosphohydrolase (diphosphate-forming) (rxn00301_c0), EC 3.6.1.23, 3.6.1.9
   H2O + GTP → PPi + 2 H+ + GMP  (cytosol)
   Genes: NZ_CP007443_1_1067 or NZ_CP007443_1_1630

5. 3'-phosphoadenylyl-sulfate sulfohydrolase (rxn00359_c0), EC 3.6.1.23, 3.6.1.9
   H2O + 3-phosphoadenylylsulfate → 2 H+ + Adenosine 3-5-bisphosphate + Sulfate  (cytosol)
   Genes: NZ_CP007443_1_1067 or NZ_CP007443_1_1630

6. Uridine triphosphate pyrophosphohydrolase (rxn00463_c0), EC 3.6.1.23, 3.6.1.9
   H2O + UTP → PPi + 2 H+ + UMP  (cytosol)
   Genes: NZ_CP007443_1_1067 or NZ_CP007443_1_1630

7. Inosine 5'-triphosphate pyrophosphohydrolase (rxn00514_c0), EC 3.6.1.23, 3.6.1.9
   H2O + ITP → PPi + 2 H+ + IMP  (cytosol)
   Genes: NZ_CP007443_1_1067 or NZ_CP007443_1_1630

8. dCDP nucleotidohydrolase (rxn01221_c0), EC 3.6.1.9, 3.6.1.12, 3.6.1.65
   H2O + dCDP → Phosphate + 2 H+ + dCMP  (cytosol)
   Genes: NZ_CP007443_1_1630

9. dCTP nucleotidohydrolase (rxn01222_c0), EC 3.6.1.9, 3.6.1.12, 3.6.1.65
   H2O + dCTP → PPi + 2 H+ + dCMP  (cytosol)
   Genes: NZ_CP007443_1_1630

10. 2'-Deoxyguanosine 5'-triphosphate diphosphohydrolase (rxn01351_c0), EC 3.6.1.23, 3.6.1.9
   H2O + dGTP → PPi + 2 H+ + dGMP  (cytosol)
   Genes: NZ_CP007443_1_1067 or NZ_CP007443_1_1630

11. dUTP nucleotidohydrolase (rxn01519_c0), EC 3.6.1.23, 3.6.1.9
   H2O + dUTP → PPi + 2 H+ + dUMP  (cytosol)
   Genes: NZ_CP007443_1_1067 or NZ_CP007443_1_1630

12. XTP pyrophosphohydrolase (rxn01962_c0), EC 3.6.1.23, 3.6.1.9
   H2O + XTP → PPi + 2 H+ + XMP  (cytosol)
   Genes: NZ_CP007443_1_1067 or NZ_CP007443_1_1630

13. Deamino-NAD+ nucleotidohydrolase (rxn02154_c0), EC 3.6.1.23, 3.6.1.9
   H2O + Deamido-NAD → 2 H+ + AMP + Nicotinate ribonucleotide  (cytosol)
   Genes: NZ_CP007443_1_1067 or NZ_CP007443_1_1630

14. Dephospho-CoA nucleotidohydrolase (rxn02176_c0), EC 3.6.1.23, 3.6.1.9
   H2O + Dephospho-CoA → 2 H+ + AMP + Phosphopantetheine  (cytosol)
   Genes: NZ_CP007443_1_1067 or NZ_CP007443_1_1630

15. 2'-Deoxyinosine-5'-triphosphate pyrophosphohydrolase (rxn02518_c0), EC 3.6.1.23, 3.6.1.9
   H2O + dITP → PPi + 2 H+ + dIMP  (cytosol)
   Genes: NZ_CP007443_1_1067 or NZ_CP007443_1_1630

16. Dinucleotide nucleotidohydrolase (rxn05763_c0), EC 3.6.1.23, 3.6.1.9
   H2O + Dinucleotide → 2 Mononucleotide  (cytosol)
   Genes: NZ_CP007443_1_1067 or NZ_CP007443_1_1630

17. inosine triphosphate pyrophosphatase (rxn11771_c0), EC 3.6.1.23, 3.6.1.9
   H2O + 6-Thioinosine-5'-triphosphate → PPi + H+ + 6-Thioinosine 5'-monophosphate  (cytosol)
   Genes: NZ_CP007443_1_1067 or NZ_CP007443_1_1630